Glycerolipid metabolism - Sphingobium sp. CAP-1
KEGG pathway spca00561
Organism: Sphingobium sp. CAP-1 (Prokaryotes > Bacteria > Alphaproteobacteria > Sphingobium)
Derived from the reference map by orthology, which does not show that the pathway is active here.
Only part of this genome's gene assignments is listed here.
Class: Metabolism > Lipid metabolism

[Reactions]
- Glycerol => sn-Glycerol 3-phosphate. ATP + Glycerol <=> ADP + sn-Glycerol 3-phosphate (R00847, EC 2.7.1.30). Catalysed by glycerol kinase: glpK (GL174_09890).
- Acyl phosphate + sn-Glycerol 3-phosphate => 1-Acyl-sn-glycerol 3-phosphate. Acyl phosphate + sn-Glycerol 3-phosphate <=> 1-Acyl-sn-glycerol 3-phosphate + Orthophosphate (R12241, EC 2.3.1.275). Catalysed by acyl phosphate:glycerol-3-phosphate acyltransferase: plsY (GL174_04715).
- Digalactosyl-diacylglycerol => 1,2-Diacyl-3-beta-D-galactosyl-sn-glycerol. Digalactosyl-diacylglycerol + H2O <=> 1,2-Diacyl-3-beta-D-galactosyl-sn-glycerol + D-Galactose (R04470, EC 3.2.1.22). Catalysed by alpha-galactosidase: GL174_18200.
- D-Glyceraldehyde <=> D-Glycerate. D-Glyceraldehyde + NAD+ + H2O <=> D-Glycerate + NADH + H+ (R01752, EC 1.2.1.3). Catalysed by aldehyde dehydrogenase (NAD+): GL174_18265.
- D-Glycerate => 3-Phospho-D-glycerate. ATP + D-Glycerate <=> ADP + 3-Phospho-D-glycerate (R01514, EC 2.7.1.31). Catalysed by D-glycerate 3-kinase: GL174_17735.
- Acyl-[acyl-carrier protein] => Acyl phosphate. Acyl-[acyl-carrier protein] + Orthophosphate <=> Acyl phosphate + Acyl-carrier protein (R12240, EC 2.3.1.274). Catalysed by phosphate acyltransferase: plsX (GL174_10965).
